One subsystem of 1263008.0 (lanl/friendlyNets), a genome-scale metabolic model of Firmicutes bacterium CAG:194: 3 reactions.
The model file names no subsystems; reactions are grouped by the subsystem or pathway that their identifiers have in BiGG, VMH, KEGG or MetaCyc, so a group may be only a fragment of its pathway.

1. RXN-9277, EC 1.14.13.-
   NADPH + O2 + H+ + 3-Octaprenyl-4-hydroxybenzoate => 3,4-dihydroxy-5-all-trans-octaprenylbenzoate + H2O + NADP  (cytosol)

2. 3-octaprenyl-4,5-dihydroxybenzoate methyltransferase, EC 2.1.1.114
   S-Adenosyl-L-methionine + 3,4-dihydroxy-5-all-trans-octaprenylbenzoate => S-Adenosyl-homocysteine + H+ + 3-(3,7,11,15,19,23-octamethyltetracosa-2,6,10,14,18,22-hexaenyl) -4-hydroxy-5-methoxy-benzoic acid  (cytosol)

3. RXN-9283, EC 4.1.1.-
   3-(3,7,11,15,19,23-octamethyltetracosa-2,6,10,14,18,22-hexaenyl) -4-hydroxy-5-methoxy-benzoic acid + H+ => CO2 + 2-Octaprenyl-6-methoxyphenol  (cytosol)

Subsystem: ubiquinol-8 biosynthesis (eukaryotic)